Steroid biosynthesis in Leptospira interrogans serovar Copenhageni
Subsystem of 44275.5 (emmamglass/PATHGENN), a genome-scale metabolic model of Leptospira interrogans serovar Copenhageni. It holds 4 reactions and 3 genes.
The model file names no subsystems; reactions are grouped by the subsystem or pathway that their identifiers have in BiGG, VMH, KEGG or MetaCyc, so a group may be only a fragment of its pathway.
Identifiers like hch:HCH_01597 are KEGG genes, often of other species, which seem to stand in for this genome's matching genes.

- Episterol + NADP <-> 5-Dehydroepisterol + NADPH + H+ in the cytosol. 5alpha-cholest-7-en-3beta-ol, NAD(P)H:oxygen 5-oxidoreductase (EC 1.14.21.6), encoded by hch:HCH_01597 or labr:CHH27_17525 or lst:LSS_15791.
- Episterol <-> 2 H+ + 5-Dehydroepisterol in the cytosol. R07491 (EC 1.14.21.6, 1.3.3.-), encoded by hch:HCH_01597 or labr:CHH27_17525 or lst:LSS_15791.
- delta7-Avenasterol <-> 5-Dehydroavenasterol + 2 H+ in the cytosol. rxn07317 (EC 1.14.21.6), encoded by hch:HCH_01597 or labr:CHH27_17525 or lst:LSS_15791.
- Lathosterol + NADPH + O2 + H+ -> Provitamin D3 + 2 H2O + NADP in the cytosol. Delta7-Sterol-C5(6)-Desaturase (EC 1.14.21.6), encoded by hch:HCH_01597 or labr:CHH27_17525 or lst:LSS_15791.

Genes: hch:HCH_01597, labr:CHH27_17525, lst:LSS_15791